One subsystem of Path2Models BMID000000142051, a genome-scale metabolic model of Chlamydia psittaci GR9: 12 reactions and 12 genes.
The model assigns no subsystems; reactions are grouped by the KEGG pathway of their KEGG reaction, so a group may be only a fragment of its pathway. Arrows are two-way because the pipeline did not curate directions.

1. D-fructose-1,6-bisphosphate D-glyceraldehyde-3-phosphate-lyase (glycerone-phosphate-forming), EC 4.1.2.13
   D-fructofuranose 1,6-bisphosphate(4-) ⇌ D-glyceraldehyde 3-phosphate + glycerone phosphate  (intracellular)
   Genes: B598_0546

2. 2-Phospho-D-glycerate 2,3-phosphomutase, EC 5.4.2.1, 5.4.2.4
   3-phospho-D-glycerate ⇌ 2-phospho-D-glycerate  (intracellular)
   Genes: B598_0968

3. 2-phospho-D-glycerate hydro-lyase (phosphoenolpyruvate-forming), EC 4.2.1.11
   H2O + phosphoenolpyruvate ⇌ 2-phospho-D-glycerate  (intracellular)
   Genes: B598_1032

4. ATP:D-fructose-6-phosphate 1-phosphotransferase, EC 2.7.1.11
   H(+) + D-fructofuranose 1,6-bisphosphate(4-) + ADP ⇌ ATP + beta-D-fructofuranose 6-phosphate(2-)  (intracellular)
   Genes: B598_0650

5. D-Fructose-1,6-bisphosphate 1-phosphohydrolase, EC 3.1.3.11
   H2O + D-fructofuranose 1,6-bisphosphate(4-) ⇌ beta-D-fructofuranose 6-phosphate(2-) + phosphate  (intracellular)
   Genes: B598_0650

6. (S)-malate:NAD+ oxidoreductase, EC 1.1.1.299, 1.1.1.37, 1.1.1.38
   H(+) + NADH(2-) + oxaloacetate ⇌ NAD(+) + (S)-malate  (intracellular)
   Genes: B598_0781

7. phosphate:oxaloacetate carboxy-lyase (adding phosphate;phosphoenolpyruvate-forming), EC 4.1.1.31
   H(+) + oxaloacetate + phosphate ⇌ CO(2) + H2O + phosphoenolpyruvate  (intracellular)
   Genes: B598_0981

8. pyruvate:ferredoxin 2-oxidoreductase (CoA-acetylating), EC 1.2.7.-, 1.2.7.1
   H(+) + CO(2) + reduced ferredoxin + acetyl-CoA(4-) ⇌ CoA + oxidized ferredoxin + pyruvate  (intracellular)
   Genes: B598_0522 or B598_0523 or B598_0524 or B598_1000

9. ATP:pyruvate,water phosphotransferase, EC 2.7.9.2
   H2O + pyruvate + ATP ⇌ 2 H(+) + AMP + phosphoenolpyruvate + phosphate  (intracellular)
   Genes: B598_0720

10. 5,10-Methylenetetrahydrofolate:glycine hydroxymethyltransferase, EC 2.1.2.1
   (6R)-5,10-methylenetetrahydrofolate + H2O + glycine ⇌ L-serine + (6S)-5,6,7,8-tetrahydrofolate  (intracellular)
   Genes: B598_0254

11. 5,10-methylenetetrahydromethanopterin:glycine hydroxymethyltransferase, EC 2.1.2.-, 2.1.2.1
   H2O + glycine + 5,10-methylenetetrahydromethanopterin(3-) ⇌ L-serine + 5,6,7,8-tetrahydromethanopterin(3-)  (intracellular)
   Genes: B598_0254

12. L-Serine:glyoxylate aminotransferase, EC 2.6.1.45
   L-serine + glyoxylate ⇌ glycine + 3-hydroxypyruvate  (intracellular)
   Genes: B598_0254

Genes: B598_0546, B598_1032, B598_0968, B598_0650, B598_0781, B598_0254, B598_0522, B598_0523, B598_0524, B598_1000, B598_0981, B598_0720

Subsystem: Methane metabolism